Caccosoma_faecigallinarum_corn_gapFilled_adapted (ParkinsonLab/Chicken_microbiome): glycogen biosynthesis I (from ADP-D-Glucose)
Organism: an organism or community that the file does not name
10 reactions and 5 genes.

1. ATP:alpha-D-glucose-1-phosphate adenylyltransferase (rxn00695_c0), EC 2.7.7.27
   ATP + Glucose-1-phosphate <-> PPi + ADPglucose  (cytosol)
   Genes: k141_176_24241_23162
   KEGG R00948; MetaNetX MNXR100243

2. glycogen synthase (ADPGlc) (rxn08615_c0), EC 2.4.1.21
   ADPglucose + glycogen(n-1) -> ADP + Glycogen  (cytosol)
   Genes: k141_176_21843_20467

3. 1,4-alpha-glucan branching enzyme (rxn09399_c0), EC 2.4.1.18
   Amylose <-> Glycogen  (cytosol)
   Genes: k141_113_6798_5002

4. alpha-D-Glucose 1-phosphate 1,6-phosphomutase (rxn00704_c0), EC 5.4.2.2, 2.7.5.1
   Glucose-1-phosphate <-> D-glucose-6-phosphate  (cytosol)
   Genes: k141_112_18612_17185
   KEGG R08639; MetaNetX MNXR102548

5. D-Ribose 1,5-phosphomutase (rxn00778_c0), EC 5.4.2.7, 2.7.5.6
   Ribose 1-phosphate <-> ribose-5-phosphate  (cytosol)
   Genes: k141_112_18612_17185 or k141_210_156_1322
   MetaNetX MNXR106810

6. alpha-D-Hexose 1-phosphate 1,6-phosphomutase (rxn02379_c0), EC 5.4.2.2, 2.7.5.1
   alpha-D-Hexose 1-phosphate <-> alpha-D-Hexose 6-phosphate  (cytosol)
   Genes: k141_112_18612_17185
   KEGG R03319; MetaNetX MNXR108091

7. 1,4-alpha-glucan branching enzyme (glycogen -> bglycogen) (rxn08605_c0), EC 2.4.1.18
   branching glycogen -> Glycogen  (cytosol)
   Genes: k141_113_6798_5002

8. alpha-D-glucose 1,6-phosphomutase (rxn12204_c0), EC 5.4.2.2, 2.7.5.1
   Glucose-1-phosphate <-> beta-D-Glucose 6-phosphate  (cytosol)
   Genes: k141_112_18612_17185

9. D-Ribose 1,5-phosphomutase (rxn15115_c0), EC 5.4.2.7, 2.7.5.6
   Ribose 1-phosphate <-> alpha-D-Ribose 5-phosphate  (cytosol)
   Genes: k141_112_18612_17185 or k141_210_156_1322

10. rxn90051_c0, EC 2.4.1.21
   H2O + 4 ATP + 4 Glucose-1-phosphate -> 4 ADP + 4 PPi + glycogen(n-1)  (cytosol)
   Genes: k141_176_21843_20467